Glycerophospholipid metabolism in Streptococcus sobrinus TCI 16 (part 2 of 2)
Subsystem of AGORA2 Streptococcus sobrinus TCI 16, a genome-scale metabolic model of Streptococcus sobrinus TCI 16, version 2.01. It holds 162 reactions and 15 genes.

- CTP + H+ + 1,2-didodecanoyl-sn-glycerol 3-phosphate => CDP-1,2-didodecanoylglycerol + Diphosphate in the cytosol. CDP-diacylglycerol synthetase (n-C12:0) (EC 2.7.7.41), encoded by IYY_RS0100875.
- CDP-1,2-didodecanoylglycerol + Glycerol 3-phosphate => CMP + H+ + Phosphatidylglycerophosphate (didodecanoyl, n-C12:0) in the cytosol. Phosphatidylglycerol synthase (n-C12:0) (EC 2.7.8.5), encoded by IYY_RS0111465.
- H2O + Phosphatidylglycerophosphate (didodecanoyl, n-C12:0) => Phosphatidylglycerol (didodecanoyl, n-C12:0) + phosphate in the cytosol. phosphatidylglycerol phosphate phosphatase (n-C14:0) (EC 3.1.3.27), encoded by IYY_RS0104365.
- 1,2-Diacyl-sn-glycerol (ditetradecanoyl, n-C14:0) + ATP => ADP + H+ + 1,2-ditetradecanoyl-sn-glycerol 3-phosphate in the cytosol. diacylglycerol kinase (n-C14:0) (EC 2.7.1.107), encoded by IYY_RS0102860.
- 1,2-Diacyl-sn-glycerol (ditetradec-7-enoyl, n-C14:1) + ATP => ADP + H+ + 1,2-ditetradec-7-enoyl-sn-glycerol 3-phosphate in the cytosol. diacylglycerol kinase (n-C14:1) (EC 2.7.1.107), encoded by IYY_RS0102860.
- CTP + H+ + 1,2-ditetradec-7-enoyl-sn-glycerol 3-phosphate => CDP-1,2-ditetradec-7-enoylglycerol + Diphosphate in the cytosol. CDP-diacylglycerol synthetase (n-C14:1) (EC 2.7.7.41), encoded by IYY_RS0100875.
- CDP-1,2-ditetradec-7-enoylglycerol + Glycerol 3-phosphate => CMP + H+ + Phosphatidylglycerophosphate (ditetradec-7-enoyl, n-C14:1) in the cytosol. Phosphatidylglycerol synthase (n-C14:1) (EC 2.7.8.5), encoded by IYY_RS0111465.
- H2O + Phosphatidylglycerophosphate (ditetradec-7-enoyl, n-C14:1) => Phosphatidylglycerol (ditetradec-7-enoyl, n-C14:1) + phosphate in the cytosol. phosphatidylglycerol phosphate phosphatase (n-C14:1) (EC 3.1.3.27), encoded by IYY_RS0104365.
- 1,2-Diacyl-sn-glycerol (dihexadecanoyl, n-C16:0) + ATP => ADP + H+ + 1,2-dihexadecanoyl-sn-glycerol 3-phosphate in the cytosol. diacylglycerol kinase (n-C16:0) (EC 2.7.1.107), encoded by IYY_RS0102860.
- 1,2-Diacyl-sn-glycerol (dihexadec-9-enoyl, n-C16:1) + ATP => ADP + H+ + 1,2-dihexadec-9-enoyl-sn-glycerol 3-phosphate in the cytosol. diacylglycerol kinase (n-C16:1) (EC 2.7.1.107), encoded by IYY_RS0102860.
- CTP + H+ + 1,2-dihexadec-9-enoyl-sn-glycerol 3-phosphate => CDP-1,2-dihexadec-9-enoylglycerol + Diphosphate in the cytosol. CDP-diacylglycerol synthetase (n-C16:1) (EC 2.7.7.41), encoded by IYY_RS0100875.
- CDP-1,2-dihexadec-9-enoylglycerol + Glycerol 3-phosphate => CMP + H+ + Phosphatidylglycerophosphate (dihexadec-9-enoyl, n-C16:1) in the cytosol. Phosphatidylglycerol synthase (n-C16:1) (EC 2.7.8.5), encoded by IYY_RS0111465.
- H2O + Phosphatidylglycerophosphate (dihexadec-9-enoyl, n-C16:1) => Phosphatidylglycerol (dihexadec-9-enoyl, n-C16:1) + phosphate in the cytosol. phosphatidylglycerol phosphate phosphatase (n-C16:1) (EC 3.1.3.27), encoded by IYY_RS0104365.
- 1,2-Diacyl-sn-glycerol (dioctadecanoyl, n-C18:0) + ATP => ADP + H+ + 1,2-dioctadecanoyl-sn-glycerol 3-phosphate in the cytosol. diacylglycerol kinase (n-C18:0) (EC 2.7.1.107), encoded by IYY_RS0102860.
- 1,2-Diacyl-sn-glycerol (dioctadec-11-enoyl, n-C18:1) + ATP => ADP + H+ + 1,2-dioctadec-11-enoyl-sn-glycerol 3-phosphate in the cytosol. diacylglycerol kinase (n-C18:1) (EC 2.7.1.107), encoded by IYY_RS0102860.
- CTP + H+ + 1,2-dioctadec-11-enoyl-sn-glycerol 3-phosphate => CDP-1,2-dioctadec-11-enoylglycerol + Diphosphate in the cytosol. CDP-diacylglycerol synthetase (n-C18:1) (EC 2.7.7.41), encoded by IYY_RS0100875.
- CDP-1,2-dioctadec-11-enoylglycerol + Glycerol 3-phosphate => CMP + H+ + Phosphatidylglycerophosphate (dioctadec-11-enoyl, n-C18:1) in the cytosol. Phosphatidylglycerol synthase (n-C18:1) (EC 2.7.8.5), encoded by IYY_RS0111465.
- H2O + Phosphatidylglycerophosphate (dioctadec-11-enoyl, n-C18:1) => Phosphatidylglycerol (dioctadec-11-enoyl, n-C18:1) + phosphate in the cytosol. phosphatidylglycerol phosphate phosphatase (n-C18:1) (EC 3.1.3.27), encoded by IYY_RS0104365.
- sn-Glycero-3-phosphocholine + H2O => Choline + Glycerol 3-phosphate + H+ in the cytosol. Glycerophosphodiester Phosphodiesterase (Glycerophosphocholine) (EC 3.1.4.2, 3.1.4.46), encoded by IYY_RS0105605.
- Dodecanoyl-ACP (n-C12:0ACP) + Glycerol 3-phosphate => 1-acyl-sn-glycerol 3-phosphate(2-) + acyl carrier protein in the cytosol. glycerol-3-phosphate acyltransferase (C12:0) (EC 2.3.1.15), encoded by IYY_RS0109240 and IYY_RS0101560.
- 1-acyl-sn-glycerol 3-phosphate(2-) + Dodecanoyl-ACP (n-C12:0ACP) => acyl carrier protein + 1,2-didodecanoyl-sn-glycerol 3-phosphate in the cytosol. 1-tetradecanoyl-sn-glycerol 3-phosphate O-acyltransferase (n-C12:0) (EC 2.3.1.51), encoded by IYY_RS0106885.
- 1-acyl-sn-glycerol 3-phosphate(2-) + H2O => laurate + Glycerol 3-phosphate + H+ in the cytosol. Lysophospholipase L1 (2-acylglycerophosphotidate, n-C12:0) (EC 3.1.1.5), encoded by IYY_RS0106650.
- Glycerol 3-phosphate + Myristoyl-ACP (n-C14:0ACP) => 1-tetradecanoyl-sn-glycerol 3-phosphate + acyl carrier protein in the cytosol. glycerol-3-phosphate acyltransferase (C14:0) (EC 2.3.1.15), encoded by IYY_RS0109240 and IYY_RS0101560.
- 1-tetradecanoyl-sn-glycerol 3-phosphate + Myristoyl-ACP (n-C14:0ACP) => acyl carrier protein + 1,2-ditetradecanoyl-sn-glycerol 3-phosphate in the cytosol. 1-tetradecanoyl-sn-glycerol 3-phosphate O-acyltransferase (n-C14:0) (EC 2.3.1.51), encoded by IYY_RS0106885.
- 1-tetradecanoyl-sn-glycerol 3-phosphate + H2O => Glycerol 3-phosphate + H+ + tetradecanoate (n-C14:0) in the cytosol. Lysophospholipase L1 (2-acylglycerophosphotidate, n-C14:0) (EC 3.1.1.5), encoded by IYY_RS0106650.
- Glycerol 3-phosphate + cis-tetradec-7-enoyl-[acyl-carrier protein] (n-C14:1) => 1-tetradec-7-enoyl-sn-glycerol 3-phosphate + acyl carrier protein in the cytosol. glycerol-3-phosphate acyltransferase (C14:1) (EC 2.3.1.15), encoded by IYY_RS0101560 and IYY_RS0109240.
- 1-tetradec-7-enoyl-sn-glycerol 3-phosphate + cis-tetradec-7-enoyl-[acyl-carrier protein] (n-C14:1) => acyl carrier protein + 1,2-ditetradec-7-enoyl-sn-glycerol 3-phosphate in the cytosol. 1-tetradec-7-enoyl-sn-glycerol 3-phosphate O-acyltransferase (n-C14:1) (EC 2.3.1.51), encoded by IYY_RS0106885.
- 1-tetradec-7-enoyl-sn-glycerol 3-phosphate + H2O => Glycerol 3-phosphate + H+ + tetradecenoate (n-C14:1) in the cytosol. Lysophospholipase L1 (2-acylglycerophosphotidate, n-C14:1) (EC 3.1.1.5), encoded by IYY_RS0106650.
- Glycerol 3-phosphate + Palmitoyl-ACP (n-C16:0ACP) => 1-hexadecanoyl-sn-glycerol 3-phosphate + acyl carrier protein in the cytosol. glycerol-3-phosphate acyltransferase (C16:0) (EC 2.3.1.15), encoded by IYY_RS0109240 and IYY_RS0101560.
- 1-hexadecanoyl-sn-glycerol 3-phosphate + Palmitoyl-ACP (n-C16:0ACP) => acyl carrier protein + 1,2-dihexadecanoyl-sn-glycerol 3-phosphate in the cytosol. 1-hexadecanoyl-sn-glycerol 3-phosphate O-acyltransferase (n-C16:0) (EC 2.3.1.51), encoded by IYY_RS0106885.
- 1-hexadecanoyl-sn-glycerol 3-phosphate + H2O => Glycerol 3-phosphate + H+ + Hexadecanoate (n-C16:0) in the cytosol. Lysophospholipase L1 (2-acylglycerophosphotidate, n-C16:0) (EC 3.1.1.5), encoded by IYY_RS0106650.
- Glycerol 3-phosphate + cis-hexadec-9-enoyl-[acyl-carrier protein] (n-C16:1) => 1-hexadec-9-enoyl-sn-glycerol 3-phosphate + acyl carrier protein in the cytosol. glycerol-3-phosphate acyltransferase (C16:1) (EC 2.3.1.15), encoded by IYY_RS0109240 and IYY_RS0101560.
- 1-hexadec-9-enoyl-sn-glycerol 3-phosphate + cis-hexadec-9-enoyl-[acyl-carrier protein] (n-C16:1) => acyl carrier protein + 1,2-dihexadec-9-enoyl-sn-glycerol 3-phosphate in the cytosol. 1-hexadec-7-enoyl-sn-glycerol 3-phosphate O-acyltransferase (n-C16:1) (EC 2.3.1.51), encoded by IYY_RS0106885.
- 1-hexadec-9-enoyl-sn-glycerol 3-phosphate + H2O => Glycerol 3-phosphate + H+ + Hexadecenoate (n-C16:1) in the cytosol. Lysophospholipase L1 (2-acylglycerophosphotidate, n-C16:1) (EC 3.1.1.5), encoded by IYY_RS0106650.
- Glycerol 3-phosphate + Octadecanoyl-ACP (n-C18:0ACP) => 1-octadecanoyl-sn-glycerol 3-phosphate + acyl carrier protein in the cytosol. glycerol-3-phosphate acyltransferase (C18:0) (EC 2.3.1.15), encoded by IYY_RS0109240 and IYY_RS0101560.
- 1-octadecanoyl-sn-glycerol 3-phosphate + Octadecanoyl-ACP (n-C18:0ACP) => acyl carrier protein + 1,2-dioctadecanoyl-sn-glycerol 3-phosphate in the cytosol. 1-octadecanoyl-sn-glycerol 3-phosphate O-acyltransferase (n-C18:0) (EC 2.3.1.51), encoded by IYY_RS0106885.
- 1-octadecanoyl-sn-glycerol 3-phosphate + H2O => Glycerol 3-phosphate + H+ + octadecanoate (n-C18:0) in the cytosol. Lysophospholipase L1 (2-acylglycerophosphotidate, n-C18:0) (EC 3.1.1.5), encoded by IYY_RS0106650.
- Glycerol 3-phosphate + cis-octadec-11-enoyl-[acyl-carrier protein] (n-C18:1) => 1-octadec-11-enoyl-sn-glycerol 3-phosphate + acyl carrier protein in the cytosol. glycerol-3-phosphate acyltransferase (C18:1) (EC 2.3.1.15), encoded by IYY_RS0101560 and IYY_RS0109240.
- 1-octadec-11-enoyl-sn-glycerol 3-phosphate + cis-octadec-11-enoyl-[acyl-carrier protein] (n-C18:1) => acyl carrier protein + 1,2-dioctadec-11-enoyl-sn-glycerol 3-phosphate in the cytosol. 1-octadec-7-enoyl-sn-glycerol 3-phosphate O-acyltransferase (n-C18:1) (EC 2.3.1.51), encoded by IYY_RS0106885.
- 1-octadec-11-enoyl-sn-glycerol 3-phosphate + H2O => Glycerol 3-phosphate + H+ + octadecenoate (n-C18:1) in the cytosol. Lysophospholipase L1 (2-acylglycerophosphotidate, n-C18:1) (EC 3.1.1.5), encoded by IYY_RS0106650.
- CTP + Glycerol 3-phosphate + H+ => CDPglycerol + Diphosphate in the cytosol. glycerol-3-phosphate cytidylyltransferase (EC 2.7.7.39), no gene assigned.
- Glycerol 3-phosphate + NAD+ <=> Dihydroxyacetone phosphate + H+ + NADH in the cytosol. Glycerol-3-Phosphate Dehydrogenase (NAD) (EC 1.1.1.94), encoded by IYY_RS0101165.
- Glycerol 3-phosphate + NADP+ => Dihydroxyacetone phosphate + H+ + NADPH in the cytosol. glycerol-3-phosphate dehydrogenase (NADP) (EC 1.1.1.94), encoded by IYY_RS0101165.
- 1,2-Dianteisopentadecanoyl-sn-glycerol + ATP => ADP + H+ + 1,2-dianteisopentadecanoyl-sn-glycerol 3-phosphate (12-methyl-tetradecanoyl, anteiso-C15) in the cytosol. anteisopentadecanoyl-Diacylglycerol kinase (EC 2.7.1.107), encoded by IYY_RS0102860.
- 1,2-Diisohexadecanoyl-sn-glycerol + ATP => ADP + H+ + 1,2-diisohexadecanoyl-sn-glycerol 3-phosphate (14-methyl-pentadecanoyl, iso-C16) in the cytosol. isohexadecanoyl-Diacylglycerol kinase (EC 2.7.1.107), encoded by IYY_RS0102860.
- 1,2-Diisopentadecanoyl-sn-glycerol + ATP => ADP + H+ + 1,2-diisopentadecanoyl-sn-glycerol 3-phosphate (13-methyl-tetradecanoyl, iso-C15) in the cytosol. isopentadecanoyl-Diacylglycerol kinase (EC 2.7.1.107), encoded by IYY_RS0102860.
- 1,2-Diisotetradecanoyl-sn-glycerol + ATP => ADP + H+ + 1,2-diisotetradecanoyl-sn-glycerol 3-phosphate (12-methyl-tridecanoyl, iso-C14) in the cytosol. isotetradecanoyl-Diacylglycerol kinase (EC 2.7.1.107), encoded by IYY_RS0102860.
- 1-Acyl-sn-glycero-3-phosphoethanolamine (n-C12:0) + H2O => laurate + sn-Glycero-3-phosphoethanolamine + H+ in the cytosol. Lysophospholipase L1 (2-acylglycerophosphoethanolamine, n-C12:0) (EC 3.1.1.5), encoded by IYY_RS0106650.
- sn-Glycero-3-phosphoethanolamine + H2O => Ethanolamine + Glycerol 3-phosphate + H+ in the cytosol. Glycerophosphodiester phosphodiesterase (Glycerophosphoethanolamine) (EC 3.1.4.46), encoded by IYY_RS0105605.
- 1-Acyl-sn-glycero-3-phosphoethanolamine (n-C14:0) + H2O => sn-Glycero-3-phosphoethanolamine + H+ + tetradecanoate (n-C14:0) in the cytosol. Lysophospholipase L1 (2-acylglycerophosphoethanolamine, n-C14:0) (EC 3.1.1.5), encoded by IYY_RS0106650.
- 1-Acyl-sn-glycero-3-phosphoethanolamine (n-C14:1) + H2O => sn-Glycero-3-phosphoethanolamine + H+ + tetradecenoate (n-C14:1) in the cytosol. Lysophospholipase L1 (2-acylglycerophosphoethanolamine, n-C14:1) (EC 3.1.1.5), encoded by IYY_RS0106650.
- 1-Acyl-sn-glycero-3-phosphoethanolamine (n-C16:0) + H2O => sn-Glycero-3-phosphoethanolamine + H+ + Hexadecanoate (n-C16:0) in the cytosol. Lysophospholipase L1 (2-acylglycerophosphoethanolamine, n-C16:0) (EC 3.1.1.5), encoded by IYY_RS0106650.
- 1-Acyl-sn-glycero-3-phosphoethanolamine (n-C16:1) + H2O => sn-Glycero-3-phosphoethanolamine + H+ + Hexadecenoate (n-C16:1) in the cytosol. Lysophospholipase L1 (2-acylglycerophosphoethanolamine, n-C16:1) (EC 3.1.1.5), encoded by IYY_RS0106650.
- 1-Acyl-sn-glycero-3-phosphoethanolamine (n-C18:0) + H2O => sn-Glycero-3-phosphoethanolamine + H+ + octadecanoate (n-C18:0) in the cytosol. Lysophospholipase L1 (2-acylglycerophosphoethanolamine, n-C18:0) (EC 3.1.1.5), encoded by IYY_RS0106650.
- 1-Acyl-sn-glycero-3-phosphoethanolamine (n-C18:1) + H2O => sn-Glycero-3-phosphoethanolamine + H+ + octadecenoate (n-C18:1) in the cytosol. Lysophospholipase L1 (2-acylglycerophosphoethanolamine, n-C18:1) (EC 3.1.1.5), encoded by IYY_RS0106650.
- 1-Acyl-sn-glycero-3-phosphoglycerol (n-C12:0) + H2O => laurate + Glycerophosphoglycerol + H+ in the cytosol. Lysophospholipase L1 (2-acylglycerophosphoglycerol, n-C12:0) (EC 3.1.1.5), encoded by IYY_RS0106650.
- Glycerophosphoglycerol + H2O => Glycerol 3-phosphate + Glycerol + H+ in the cytosol. Glycerophosphodiester phosphodiesterase (Glycerophosphoglycerol) (EC 3.1.4.46), encoded by IYY_RS0105605.
- 1-Acyl-sn-glycero-3-phosphoglycerol (n-C14:0) + H2O => Glycerophosphoglycerol + H+ + tetradecanoate (n-C14:0) in the cytosol. Lysophospholipase L1 (2-acylglycerophosphoglycerol, n-C14:0) (EC 3.1.1.5), encoded by IYY_RS0106650.
- 1-Acyl-sn-glycero-3-phosphoglycerol (n-C14:1) + H2O => Glycerophosphoglycerol + H+ + tetradecenoate (n-C14:1) in the cytosol. Lysophospholipase L1 (2-acylglycerophosphoglycerol, n-C14:1) (EC 3.1.1.5), encoded by IYY_RS0106650.
- 1-Acyl-sn-glycero-3-phosphoglycerol (n-C16:0) + H2O => Glycerophosphoglycerol + H+ + Hexadecanoate (n-C16:0) in the cytosol. Lysophospholipase L1 (2-acylglycerophosphoglycerol, n-C16:0) (EC 3.1.1.5), encoded by IYY_RS0106650.
- 1-Acyl-sn-glycero-3-phosphoglycerol (n-C16:1) + H2O => Glycerophosphoglycerol + H+ + Hexadecenoate (n-C16:1) in the cytosol. Lysophospholipase L1 (2-acylglycerophosphoglycerol, n-C16:1) (EC 3.1.1.5), encoded by IYY_RS0106650.
- 1-Acyl-sn-glycero-3-phosphoglycerol (n-C18:0) + H2O => Glycerophosphoglycerol + H+ + octadecanoate (n-C18:0) in the cytosol. Lysophospholipase L1 (2-acylglycerophosphoglycerol, n-C18:0) (EC 3.1.1.5), encoded by IYY_RS0106650.
- 1-Acyl-sn-glycero-3-phosphoglycerol (n-C18:1) + H2O => Glycerophosphoglycerol + H+ + octadecenoate (n-C18:1) in the cytosol. Lysophospholipase L1 (2-acylglycerophosphoglycerol, n-C18:1) (EC 3.1.1.5), encoded by IYY_RS0106650.
- 2-dodecanoyl-sn-glycerol 3-phosphate + H2O => laurate + Glycerol 3-phosphate + 2 H+ in the cytosol. Lysophospholipase L2 (2-acylglycerophosphotidate, n-C12:0) (EC 3.1.1.5), encoded by IYY_RS0106650.
- 2-tetradecanoyl-sn-glycerol 3-phosphate + H2O => Glycerol 3-phosphate + 2 H+ + tetradecanoate (n-C14:0) in the cytosol. Lysophospholipase L2 (2-acylglycerophosphotidate, n-C14:0) (EC 3.1.1.5), encoded by IYY_RS0106650.
- 2-tetradec-7-enoyl-sn-glycerol 3-phosphate + H2O => Glycerol 3-phosphate + 2 H+ + tetradecenoate (n-C14:1) in the cytosol. Lysophospholipase L2 (2-acylglycerophosphotidate, n-C14:1) (EC 3.1.1.5), encoded by IYY_RS0106650.
- 2-hexadecanoyl-sn-glycerol 3-phosphate + H2O => Glycerol 3-phosphate + 2 H+ + Hexadecanoate (n-C16:0) in the cytosol. Lysophospholipase L2 (2-acylglycerophosphotidate, n-C16:0) (EC 3.1.1.5), encoded by IYY_RS0106650.
- 2-hexadec-9-enoyl-sn-glycerol 3-phosphate + H2O => Glycerol 3-phosphate + 2 H+ + Hexadecenoate (n-C16:1) in the cytosol. Lysophospholipase L2 (2-acylglycerophosphotidate, n-C16:1) (EC 3.1.1.5), encoded by IYY_RS0106650.
- 2-octadecanoyl-sn-glycerol 3-phosphate + H2O => Glycerol 3-phosphate + 2 H+ + octadecanoate (n-C18:0) in the cytosol. Lysophospholipase L2 (2-acylglycerophosphotidate, n-C18:0) (EC 3.1.1.5), encoded by IYY_RS0106650.
- 2-octadec-11-enoyl-sn-glycerol 3-phosphate + H2O => Glycerol 3-phosphate + 2 H+ + octadecenoate (n-C18:1) in the cytosol. Lysophospholipase L2 (2-acylglycerophosphotidate, n-C18:1) (EC 3.1.1.5), encoded by IYY_RS0106650.
- 2-Acyl-sn-glycero-3-phosphoethanolamine (n-C12:0) + H2O => laurate + sn-Glycero-3-phosphoethanolamine + H+ in the cytosol. Lysophospholipase L2 (2-acylglycerophosphoethanolamine, n-C12:0) (EC 3.1.1.5), encoded by IYY_RS0106650.
- 2-Acyl-sn-glycero-3-phosphoethanolamine (n-C14:0) + H2O => sn-Glycero-3-phosphoethanolamine + H+ + tetradecanoate (n-C14:0) in the cytosol. Lysophospholipase L2 (2-acylglycerophosphoethanolamine, n-C14:0) (EC 3.1.1.5), encoded by IYY_RS0106650.
- 2-Acyl-sn-glycero-3-phosphoethanolamine (n-C14:1) + H2O => sn-Glycero-3-phosphoethanolamine + H+ + tetradecenoate (n-C14:1) in the cytosol. Lysophospholipase L2 (2-acylglycerophosphoethanolamine, n-C14:1) (EC 3.1.1.5), encoded by IYY_RS0106650.
- 2-Acyl-sn-glycero-3-phosphoethanolamine (n-C16:0) + H2O => sn-Glycero-3-phosphoethanolamine + H+ + Hexadecanoate (n-C16:0) in the cytosol. Lysophospholipase L2 (2-acylglycerophosphoethanolamine, n-C16:0) (EC 3.1.1.5), encoded by IYY_RS0106650.
- 2-Acyl-sn-glycero-3-phosphoethanolamine (n-C16:1) + H2O => sn-Glycero-3-phosphoethanolamine + H+ + Hexadecenoate (n-C16:1) in the cytosol. Lysophospholipase L2 (2-acylglycerophosphoethanolamine, n-C16:1) (EC 3.1.1.5), encoded by IYY_RS0106650.
- 2-Acyl-sn-glycero-3-phosphoethanolamine (n-C18:0) + H2O => sn-Glycero-3-phosphoethanolamine + H+ + octadecanoate (n-C18:0) in the cytosol. Lysophospholipase L2 (2-acylglycerophosphoethanolamine, n-C18:0) (EC 3.1.1.5), encoded by IYY_RS0106650.
- 2-Acyl-sn-glycero-3-phosphoethanolamine (n-C18:1) + H2O => sn-Glycero-3-phosphoethanolamine + H+ + octadecenoate (n-C18:1) in the cytosol. Lysophospholipase L2 (2-acylglycerophosphoethanolamine, n-C18:1) (EC 3.1.1.5), encoded by IYY_RS0106650.
- 2-Acyl-sn-glycero-3-phosphoglycerol (n-C12:0) + H2O => laurate + Glycerophosphoglycerol + H+ in the cytosol. Lysophospholipase L2 (2-acylglycerophosphoglycerol, n-C12:0) (EC 3.1.1.5), encoded by IYY_RS0106650.
- 2-Acyl-sn-glycero-3-phosphoglycerol (n-C14:0) + H2O => Glycerophosphoglycerol + H+ + tetradecanoate (n-C14:0) in the cytosol. Lysophospholipase L2 (2-acylglycerophosphoglycerol, n-C14:0) (EC 3.1.1.5), encoded by IYY_RS0106650.
- 2-Acyl-sn-glycero-3-phosphoglycerol (n-C14:1) + H2O => Glycerophosphoglycerol + H+ + tetradecenoate (n-C14:1) in the cytosol. Lysophospholipase L2 (2-acylglycerophosphoglycerol, n-C14:1) (EC 3.1.1.5), encoded by IYY_RS0106650.
- 2-Acyl-sn-glycero-3-phosphoglycerol (n-C16:0) + H2O => Glycerophosphoglycerol + H+ + Hexadecanoate (n-C16:0) in the cytosol. Lysophospholipase L2 (2-acylglycerophosphoglycerol, n-C16:0) (EC 3.1.1.5), encoded by IYY_RS0106650.
- 2-Acyl-sn-glycero-3-phosphoglycerol (n-C16:1) + H2O => Glycerophosphoglycerol + H+ + Hexadecenoate (n-C16:1) in the cytosol. Lysophospholipase L2 (2-acylglycerophosphoglycerol, n-C16:1) (EC 3.1.1.5), encoded by IYY_RS0106650.
- 2-Acyl-sn-glycero-3-phosphoglycerol (n-C18:0) + H2O => Glycerophosphoglycerol + H+ + octadecanoate (n-C18:0) in the cytosol. Lysophospholipase L2 (2-acylglycerophosphoglycerol, n-C18:0) (EC 3.1.1.5), encoded by IYY_RS0106650.
- 2-Acyl-sn-glycero-3-phosphoglycerol (n-C18:1) + H2O => Glycerophosphoglycerol + H+ + octadecenoate (n-C18:1) in the cytosol. Lysophospholipase L2 (2-acylglycerophosphoglycerol, n-C18:1) (EC 3.1.1.5), encoded by IYY_RS0106650.